Lactobacillus delbrueckii subsp. indicus strain JCM 15610 (Tjmoutinho/Lactobacillus): Pyrimidine metabolism
Organism: Lactobacillus delbrueckii subsp. indicus
40 reactions and 41 genes.
The model file names no subsystems; reactions are grouped by the subsystem or pathway that their identifiers have in BiGG, VMH, KEGG or MetaCyc, so a group may be only a fragment of its pathway.

- ATP + CMP + H+ <-> ADP + CDP in the cytosol. ATP:CMP phosphotransferase (EC 2.7.4.14, 2.7.4.25), encoded by 249265_._4_._peg_._1434.
- ATP + H+ + dCMP <-> ADP + dCDP in the cytosol. ATP:dCMP phosphotransferase (EC 2.7.4.14, 2.7.4.25), encoded by 249265_._4_._peg_._1434.
- H2O + dCMP -> Phosphate + Deoxycytidine in the cytosol. 2'-Deoxycytidine 5'-monophosphate phosphohydrolase (EC 3.1.3.-, 3.1.3.5), encoded by 249265_._4_._peg_._940.
- H2O + H+ + Deoxycytidine -> NH3 + Deoxyuridine in the cytosol. Deoxycytidine aminohydrolase (EC 3.5.4.14, 3.5.4.5), encoded by 249265_._4_._peg_._1087 or 249265_._4_._peg_._891.
- ATP + Deoxyuridine <-> ADP + H+ + dUMP in the cytosol. ATP:deoxyuridine 5'-phosphotransferase (EC 2.7.1.21), encoded by 249265_._4_._peg_._659.
- 2 H2O + dCTP <-> PPi + NH3 + H+ + dUMP in the cytosol. dCTP aminohydrolase (dUMP-forming) (EC 3.5.4.30), encoded by 249265_._4_._peg_._1087.
- ATP + H+ + dUMP <-> ADP + dUDP in the cytosol. ATP:dUMP phosphotransferase (EC 2.7.4.4, 2.7.4.9), encoded by 249265_._4_._peg_._899.
- H2O + dUMP -> Phosphate + Deoxyuridine in the cytosol. 2'-Deoxyuridine 5'-monophosphate phosphohydrolase (EC 3.1.3.5), encoded by 249265_._4_._peg_._940.
- 5-10-Methylenetetrahydrofolate + dUMP -> dTMP + Dihydrofolate in the cytosol. 5,10-Methylenetetrahydrofolate:dUMP C-methyltransferase (EC 2.1.1.45), encoded by 249265_._4_._peg_._749.
- H2O + dTMP -> Phosphate + Thymidine in the cytosol. Thymidylate 5'-phosphohydrolase (EC 3.1.3.35, 3.1.3.5), encoded by 249265_._4_._peg_._940.
- ATP + Thymidine <-> ADP + H+ + dTMP in the cytosol. ATP:thymidine 5'-phosphotransferase (EC 2.7.1.21), encoded by 249265_._4_._peg_._659.
- ATP + H+ + dTMP <-> ADP + dTDP in the cytosol. ATP:dTMP phosphotransferase (EC 2.7.4.12, 2.7.4.13, 2.7.4.9), encoded by 249265_._4_._peg_._1520.
- H2O + H+ + dCMP -> NH3 + dUMP in the cytosol. dCMP aminohydrolase (EC 3.5.4.12), encoded by 249265_._4_._peg_._296.
- PRPP + Orotate -> PPi + H+ + Orotidylic acid in the cytosol. Orotidine-5'-phosphate:diphosphate phospho-alpha-D-ribosyl-transferase (EC 2.4.2.10), encoded by 249265_._4_._peg_._790 or 249265_._4_._peg_._876.
- H+ + Orotidylic acid -> CO2 + UMP in the cytosol. orotidine-5'-phosphate carboxy-lyase (UMP-forming) (EC 4.1.1.23), encoded by 249265_._4_._peg_._791.
- H2O + UMP -> Phosphate + Uridine in the cytosol. Uridine 5'-monophosphate phosphohydrolase (EC 3.1.3.5), encoded by 249265_._4_._peg_._940.
- Phosphate + Uridine <-> Uracil + Ribose 1-phosphate in the cytosol. Uridine:phosphate alpha-D-ribosyltransferase (EC 2.4.2.2, 2.4.2.3), encoded by 249265_._4_._peg_._268.
- Uracil + ribose-5-phosphate -> H2O + Pseudouridine 5'-phosphate in the cytosol. uracil hydro-lyase (adding D-ribose 5-phosphate;pseudouridine-5'-phosphate-forming) (EC 3.2.-.-, 4.2.1.70), encoded by 249265_._4_._peg_._1296 and 249265_._4_._peg_._1437 and 249265_._4_._peg_._685.
- Uracil + PRPP -> PPi + H+ + UMP in the cytosol. UMP:diphosphate phospho-alpha-D-ribosyltransferase (EC 2.4.2.9), encoded by (249265_._4_._peg_._1527 or 249265_._4_._peg_._1942) and 249265_._4_._peg_._663.
- GTP + Uridine <-> GDP + H+ + UMP in the cytosol. GTP:uridine 5'-phosphotransferase (EC 2.7.1.48), encoded by 249265_._4_._peg_._483 or 249265_._4_._peg_._484.
- ATP + H+ + UMP <-> ADP + UDP in the cytosol. ATP:UMP phosphotransferase (EC 2.7.4.14, 2.7.4.22, 2.7.4.4), encoded by 249265_._4_._peg_._373 or 249265_._4_._peg_._899.
- ATP + Uridine <-> ADP + H+ + UMP in the cytosol. ATP:uridine 5'-phosphotransferase (EC 2.7.1.48), encoded by 249265_._4_._peg_._483 or 249265_._4_._peg_._484.
- ITP + Uridine <-> H+ + IDP + UMP in the cytosol. ITP:uridine 5'-phosphotransferase (EC 2.7.1.48), encoded by 249265_._4_._peg_._483 or 249265_._4_._peg_._484.
- ITP + Cytidine <-> CMP + H+ + IDP in the cytosol. ITP:cytidine 5'-phosphotransferase (EC 2.7.1.48), encoded by 249265_._4_._peg_._1434.
- H2O + S-Dihydroorotate <-> H+ + N-Carbamoyl-L-aspartate in the cytosol. (S)-Dihydroorotate amidohydrolase (EC 3.5.2.3), encoded by 249265_._4_._peg_._1277 or 249265_._4_._peg_._1940.
- H2O + 2',3'-Cyclic CMP -> H+ + 3'-CMP in the cytosol. 2',3'-Cyclic CMP 3'-nucleotidohydrolase (EC 3.1.4.16), encoded by 249265_._4_._peg_._1457.
- H2O + CMP -> Phosphate + Cytidine in the cytosol. Cytidine-5'-monophosphate phosphohydrolase (EC 3.1.3.5, 3.1.3.91), encoded by 249265_._4_._peg_._940.
- GTP + Cytidine <-> GDP + CMP + H+ in the cytosol. GTP:cytidine 5'-phosphotransferase (EC 2.7.1.-, 2.7.1.48), encoded by 249265_._4_._peg_._483 or 249265_._4_._peg_._484.
- ATP + Cytidine <-> ADP + CMP + H+ in the cytosol. ATP:cytidine 5'-phosphotransferase (EC 2.7.1.-, 2.7.1.213, 2.7.1.48), encoded by 249265_._4_._peg_._483 or 249265_._4_._peg_._484.
- UTP + Cytidine <-> UDP + CMP + H+ in the cytosol. UTP:cytidine 5'-phosphotransferase (EC 2.7.1.48), encoded by 249265_._4_._peg_._483 or 249265_._4_._peg_._484.
- H2O + H+ + Cytidine -> NH3 + Uridine in the cytosol. Cytidine aminohydrolase (EC 3.5.4.5), encoded by 249265_._4_._peg_._1087 or 249265_._4_._peg_._891.
- H2O + 2',3'-Cyclic UMP -> H+ + 3'-UMP in the cytosol. 2',3'-Cyclic UMP 3'-nucleotidohydrolase (EC 3.1.4.16), encoded by 249265_._4_._peg_._1457.
- H2O + ATP + L-Glutamine + UTP -> ADP + Phosphate + L-Glutamate + CTP + 2 H+ in the cytosol. UTP:L-glutamine amido-ligase (ADP-forming) (EC 6.3.4.2), encoded by 249265_._4_._peg_._311 or 249265_._4_._peg_._1418.
- CTP + trdrd -> H2O + dCTP + trdox in the cytosol. 2'-Deoxyuridine 5'-triphosphate:oxydized-thioredoxin 2'-oxidoreductase (EC 1.17.4.2), encoded by 249265_._4_._peg_._203.
- NADPH + H+ + trdox <-> NADP + trdrd in the cytosol. NADPH:oxidized-thioredoxin oxidoreductase (EC 1.6.4.5, 1.8.1.9), encoded by 249265_._4_._peg_._1474 or 249265_._4_._peg_._581.
- UTP + trdrd -> H2O + dUTP + trdox in the cytosol. 2'-Deoxyuridine 5'-triphosphate:oxydized-thioredoxin 2'-oxidoreductase (EC 1.17.4.2), encoded by 249265_._4_._peg_._203.
- H2O + dUTP -> PPi + 2 H+ + dUMP in the cytosol. dUTP nucleotidohydrolase (EC 3.6.1.19, 3.6.1.23), encoded by 249265_._4_._peg_._1597 or 249265_._4_._peg_._556.
- ATP + NH3 + UTP <-> ADP + Phosphate + CTP + 2 H+ in the cytosol. UTP:ammonia ligase(ADP-forming) (EC 6.3.4.2), encoded by 249265_._4_._peg_._311 or 249265_._4_._peg_._1418.
- H2O + 2 ATP + L-Glutamine + H2CO3 -> 2 ADP + Phosphate + L-Glutamate + 2 H+ + Carbamoylphosphate in the cytosol. hydrogen-carbonate:L-glutamine amido-ligase (ADP-forming, carbamate-phosphorylating) (EC 6.3.5.5), encoded by (249265_._4_._peg_._1209 or 249265_._4_._peg_._1295 or 249265_._4_._peg_._1939) and (249265_._4_._peg_._1210 or 249265_._4_._peg_._1294 or 249265_._4_._peg_._1938 or 249265_._4_._peg_._441).
- L-Aspartate + Carbamoylphosphate -> Phosphate + H+ + N-Carbamoyl-L-aspartate in the cytosol. Carbamoyl-phosphate:L-aspartate carbamoyltransferase (EC 2.1.3.2), encoded by 249265_._4_._peg_._1278 or 249265_._4_._peg_._1941.